One subsystem of SRR9206206.asm1 (Gibbons-Lab/2021_microbiome_course_data), a genome-scale metabolic model of an organism or community that the file does not name: 6 reactions and 5 genes.
The model file names no subsystems; reactions are grouped by the subsystem or pathway that their identifiers have in BiGG, VMH, KEGG or MetaCyc, so a group may be only a fragment of its pathway.

1. ABG4t2
   4-aminobenzoate-glutamate [extracellular space] + H+ [extracellular space] => 4-aminobenzoate-glutamate [cytosol] + H+ [cytosol]
   Genes: k141_1649_159

2. CAt6
   Calcium [cytosol] + Sodium [extracellular space] <=> Calcium [extracellular space] + Sodium [cytosol]
   Genes: k141_802_5

3. GALt2_3
   Beta D-Galactose [extracellular space] + H+ [extracellular space] => Beta D-Galactose [cytosol] + H+ [cytosol]

4. NAt6
   H+ [extracellular space] + Sodium [extracellular space] => H+ [cytosol] + Sodium [cytosol]
   Genes: k141_1635_72 or k141_1649_78

5. D sorbitol transport in via proton symport
   H+ [extracellular space] + D-Sorbitol [extracellular space] => H+ [cytosol] + D-Sorbitol [cytosol]

6. Major Facilitator(MFS) TCDB:2.A.1.14.6
   Sodium [extracellular space] + Phosphate [extracellular space] => Sodium [cytosol] + Phosphate [cytosol]
   Genes: k141_1700_31

Genes: k141_1649_159, k141_802_5, k141_1635_72, k141_1649_78, k141_1700_31

Subsystem: Secondary transporters